Finegoldia_0 (cgj-tang/MAMBO_MCMC_run): Fatty acid elongation
Organism: an organism or community that the file does not name
6 reactions and 1 gene.
The model file names no subsystems; reactions are grouped by the subsystem or pathway that their identifiers have in BiGG, VMH, KEGG or MetaCyc, so a group may be only a fragment of its pathway.

- NAD + (S)-Hydroxydecanoyl-CoA <=> NADH + H+ + 3-Oxodecanoyl-CoA in the cytosol_0. (S)-Hydroxydecanoyl-CoA:NAD+ oxidoreductase (EC 1.1.1.211, 1.1.1.35), encoded by unknown gene and (kb|g.1997.peg.1636).
- NAD + (S)-3-Hydroxyhexadecanoyl-CoA <=> NADH + H+ + 3-Oxopalmitoyl-CoA in the cytosol_0. (S)-3-Hydroxyhexadecanoyl-CoA:NAD+ oxidoreductase (EC 1.1.1.211, 1.1.1.35), encoded by unknown gene and (kb|g.1997.peg.1636).
- NAD + (S)-Hydroxyoctanoyl-CoA <=> NADH + H+ + 3-Oxooctanoyl-CoA in the cytosol_0. (S)-Hydroxyoctanoyl-CoA:NAD+ oxidoreductase (EC 1.1.1.211, 1.1.1.35), encoded by unknown gene and (kb|g.1997.peg.1636).
- NAD + (S)-3-Hydroxydodecanoyl-CoA <=> NADH + H+ + 3-Oxododecanoyl-CoA in the cytosol_0. (S)-3-Hydroxydodecanoyl-CoA:NAD+ oxidoreductase (EC 1.1.1.211, 1.1.1.35), encoded by unknown gene and (kb|g.1997.peg.1636).
- NAD + (S)-Hydroxyhexanoyl-CoA <=> NADH + H+ + 3-Oxohexanoyl-CoA in the cytosol_0. (S)-Hydroxyhexanoyl-CoA:NAD+ oxidoreductase (EC 1.1.1.211, 1.1.1.35), encoded by unknown gene and (kb|g.1997.peg.1636).
- NAD + (S)-3-Hydroxytetradecanoyl-CoA <=> NADH + H+ + 3-Oxotetradecanoyl-CoA in the cytosol_0. (S)-3-Hydroxytetradecanoyl-CoA:NAD+ oxidoreductase (EC 1.1.1.211, 1.1.1.35), encoded by unknown gene and (kb|g.1997.peg.1636).